Path2Models BMID000000140417: Limonene and pinene degradation
Organism: Oceanithermus profundus (strain DSM 14977 / NBRC 100410 / VKM B-2274 / 506)
1 reaction and 1 gene.
The model assigns no subsystems; reactions are grouped by the KEGG pathway of their KEGG reaction, so a group may be only a fragment of its pathway. Arrows are two-way because the pipeline did not curate directions.

- H2O + perillyl aldehyde + NAD(+) ⇌ 2 H(+) + NADH(2-) + perillate in the intracellular. Aldehyde:NAD+ oxidoreductase (EC 1.2.1.3), encoded by Ocepr_1159.